GCF_902166045.1 (pascalaldo/bigg_models_data): Oxidative Phosphorylation
Organism: an organism or community that the file does not name
7 reactions and 17 genes.
The model file names no subsystems; reactions are grouped by the subsystem or pathway that their identifiers have in BiGG, VMH, KEGG or MetaCyc, so a group may be only a fragment of its pathway.

reaction | equation | compartment | EC | gene rule | PMID
ATP synthase (four protons for one ATP) (periplasm) | ADP [cytosol] + 4 H+ [periplasm] + Phosphate [cytosol] ⇌ ATP [cytosol] + H2O [cytosol] + 3 H+ [cytosol] | several | 3.6.3.14 | CLOINNGCF_902166045_10540 or (CLOINNGCF_902166045_10540 and CLOINNGCF_902166045_10545) | -
Calcium transport via ABC system | ATP [cytosol] + Calcium [extracellular space] + H2O [cytosol] → ADP [cytosol] + Calcium [cytosol] + H+ [cytosol] + Phosphate [cytosol] | several | 3.6.3.8 | CLOINNGCF_902166045_07930 or CLOINNGCF_902166045_08840 | -
Nitrite Reductase (NADH) | 5 H+ + 3 Nicotinamide adenine dinucleotide - reduced + Nitrite → 2 H2O + 3 Nicotinamide adenine dinucleotide + Ammonium | cytosol | 1.7.1.15, 1.7.1.4 | CLOINNGCF_902166045_01065 or CLOINNGCF_902166045_02165 | -
Thioredoxin reductase (NADPH) | H+ + Nicotinamide adenine dinucleotide phosphate - reduced + Oxidized thioredoxin → Nicotinamide adenine dinucleotide phosphate + Reduced thioredoxin | cytosol | 1.6.4.5, 1.8.1.9 | CLOINNGCF_902166045_01645 or CLOINNGCF_902166045_03470 or CLOINNGCF_902166045_03475 or CLOINNGCF_902166045_07120 or CLOINNGCF_902166045_08340 or CLOINNGCF_902166045_09020 or CLOINNGCF_902166045_20120 or CLOINNGCF_902166045_20125 or CLOINNGCF_902166045_21055 | -
Cytochrome oxidase bd (menaquinol-8: 2 protons) (periplasm) | 2 H+ [cytosol] + Menaquinol 8 [cytosol] + 0.5 O2 [cytosol] → H2O [cytosol] + 2 H+ [periplasm] + Menaquinone 8 [cytosol] | several | - | CLOINNGCF_902166045_10805 | -
NADPH Quinone Reductase (Menaquinone-8) | H+ + Menaquinone 8 + Nicotinamide adenine dinucleotide phosphate - reduced → Menaquinol 8 + Nicotinamide adenine dinucleotide phosphate | cytosol | - | CLOINNGCF_902166045_06435 | -
Quinol monooxygenase (menaquinol 8) | Menaquinol 8 + 2 O2 → 2 H+ + Menaquinone 8 + 2 Superoxide anion | cytosol | - | - | -